tunicamycin biosynthesis in an organism or community that the file does not name
Subsystem of filtered-Reactions.tbl (DriesClose/Validation-PaRMMoSaHN), a genome-scale metabolic model of an organism or community that the file does not name. It holds 15 reactions and 2 genes.

- H2O + AMP -> Phosphate + Adenosine in the cytosol. Adenosine 5'-monophosphate phosphohydrolase (EC 3.1.3.5), encoded by EABAIN_06090 or EABAIN_07830.
- H2O + CMP -> Phosphate + Cytidine in the cytosol. Cytidine-5'-monophosphate phosphohydrolase (EC 3.1.3.5), encoded by EABAIN_06090 or EABAIN_07830.
- H2O + UMP -> Phosphate + Uridine in the cytosol. Uridine 5'-monophosphate phosphohydrolase (EC 3.1.3.5), encoded by EABAIN_06090 or EABAIN_07830.
- H2O + IMP -> Phosphate + Inosine in the cytosol. Inosine 5'-monophosphate phosphohydrolase (EC 3.1.3.5), encoded by EABAIN_06090 or EABAIN_07830.
- H2O + GMP -> Phosphate + Guanosine in the cytosol. Guanosine 5'-monophosphate phosphohydrolase (EC 3.1.3.5), encoded by EABAIN_06090 or EABAIN_07830.
- H2O + dTMP -> Phosphate + Thymidine in the cytosol. Thymidylate 5'-phosphohydrolase (EC 3.1.3.5), encoded by EABAIN_06090 or EABAIN_07830.
- H2O + dCMP -> Phosphate + Deoxycytidine in the cytosol. 2'-Deoxycytidine 5'-monophosphate phosphohydrolase (EC 3.1.3.5), encoded by EABAIN_06090 or EABAIN_07830.
- H2O + dGMP -> Phosphate + Deoxyguanosine in the cytosol. 2'-Deoxyguanosine 5'-monophosphate phosphohydrolase (EC 3.1.3.5), encoded by EABAIN_06090 or EABAIN_07830.
- H2O + dAMP -> Phosphate + Deoxyadenosine in the cytosol. 2'-Deoxyadenosine 5'-monophosphate phosphohydrolase (EC 3.1.3.5), encoded by EABAIN_06090 or EABAIN_07830.
- H2O + dUMP -> Phosphate + Deoxyuridine in the cytosol. 2'-Deoxyuridine 5'-monophosphate phosphohydrolase (EC 3.1.3.5), encoded by EABAIN_06090 or EABAIN_07830.
- H2O + Nicotinamide ribonucleotide -> Phosphate + N-Ribosylnicotinamide in the cytosol. Nicotinamide ribonucleotide phosphohydrolase (EC 3.1.3.5), encoded by EABAIN_06090 or EABAIN_07830.
- H2O + XMP -> Phosphate + Xanthosine in the cytosol. Xanthosine 5'-phosphate phosphohydrolase (EC 3.1.3.5), encoded by EABAIN_06090 or EABAIN_07830.
- H2O + Nicotinate ribonucleotide -> Phosphate + Nicotinate D-ribonucleoside in the cytosol. Nicotinate D-ribonucleotide phosphohydrolase (EC 3.1.3.5), encoded by EABAIN_06090 or EABAIN_07830.
- H2O + 5'-Ribonucleotide -> Phosphate + H+ + Ribonucleoside in the cytosol. 5'-ribonucleotide phosphohydrolase (EC 3.1.3.5), encoded by EABAIN_06090 or EABAIN_07830.
- H2O + dIMP -> Phosphate + Deoxyinosine in the cytosol. 5'-nucleotidase (dIMP) (EC 3.1.3.5), encoded by EABAIN_06090 or EABAIN_07830.